Pathway: Metabolic pathways - Sphingobium sp. YG1 (part 5 of 8)
KEGG pathway spyg01100
Organism: Sphingobium sp. YG1 (Prokaryotes > Bacteria > Alphaproteobacteria > Sphingobium)
Projected from a reference pathway through KEGG orthologs, so not all of it need apply to this organism.

## Phenylalanine biosynthesis, chorismate => phenylpyruvate => phenylalanine (module M00024, partly present)
3. Phenylpyruvate <=> L-Phenylalanine. L-Phenylalanine + 2-Oxoglutarate <=> Phenylpyruvate + L-Glutamate (R00694, EC 2.6.1.1, 2.6.1.9). Catalysed by aspartate aminotransferase: YGS_C1P3225; histidinol-phosphate aminotransferase: YGS_C1P0075, YGS_C1P0076, YGS_C1P1752, YGS_C1P1985, YGS_C1P2274.

## Methionine degradation (module M00035, partly present)
1. L-Methionine <=> S-Adenosyl-L-methionine. Reaction R00177 (YGS_C1P1420), as in step 1 of module M00034.
2. S-Adenosyl-L-methionine <=> S-Adenosyl-L-homocysteine. S-Adenosyl-L-methionine + DNA cytosine <=> S-Adenosyl-L-homocysteine + 5-Methylcytosine in DNA (R04858, EC 2.1.1.37). Catalysed by DNA (cytosine-5)-methyltransferase 1: YGS_C1P2711, YGS_C1P3122.
3. S-Adenosyl-L-homocysteine <=> L-Homocysteine. S-Adenosyl-L-homocysteine + H2O <=> Adenosine + L-Homocysteine (R00192, EC 3.13.2.1). Catalysed by adenosylhomocysteinase: YGS_C1P1119.
4. L-Serine + L-Homocysteine <=> L-Cystathionine. Reaction R01290. No gene is listed for this step.

## CMP-KDO biosynthesis, ribulose-5P => CMP-KDO (module M00063, partly present)
1. D-Ribulose 5-phosphate <=> D-Arabinose 5-phosphate. D-Arabinose 5-phosphate <=> D-Ribulose 5-phosphate (R01530, EC 5.3.1.13). Catalysed by arabinose-5-phosphate isomerase: YGS_C1P2111.
2. D-Arabinose 5-phosphate <=> 3-Deoxy-D-manno-octulosonate 8-phosphate. 3-Deoxy-D-manno-octulosonate 8-phosphate + Orthophosphate <=> Phosphoenolpyruvate + D-Arabinose 5-phosphate + H2O (R03254, EC 2.5.1.55). Catalysed by 2-dehydro-3-deoxyphosphooctonate aldolase (KDO 8-P synthase): YGS_C1P2234.
3. 3-Deoxy-D-manno-octulosonate 8-phosphate <=> 3-Deoxy-D-manno-octulosonate. Reaction R03350. No gene is listed for this step.
4. 3-Deoxy-D-manno-octulosonate <=> CMP-3-deoxy-D-manno-octulosonate. CTP + 3-Deoxy-D-manno-octulosonate <=> Diphosphate + CMP-3-deoxy-D-manno-octulosonate (R03351, EC 2.7.7.38). Catalysed by 3-deoxy-manno-octulosonate cytidylyltransferase (CMP-KDO synthetase): YGS_C1P2110.

## C1-unit interconversion, prokaryotes (module M00140, partly present)
1. Tetrahydrofolate <=> 5,10-Methylenetetrahydrofolate. 5,10-Methylenetetrahydrofolate + Glycine + H2O <=> Tetrahydrofolate + L-Serine (R00945, EC 2.1.2.1). Catalysed by glycine hydroxymethyltransferase: YGS_C1P0640.
2. 5,10-Methylenetetrahydrofolate <=> 5,10-Methenyltetrahydrofolate. 5,10-Methylenetetrahydrofolate + NADP+ <=> 5,10-Methenyltetrahydrofolate + NADPH (R01220, EC 1.5.1.5). Catalysed by methylenetetrahydrofolate dehydrogenase (NADP+) / methenyltetrahydrofolate cyclohydrolase: YGS_C1P2002, YGS_C2P1136.
3. 5,10-Methenyltetrahydrofolate <=> 10-Formyltetrahydrofolate. 5,10-Methenyltetrahydrofolate + H2O <=> 10-Formyltetrahydrofolate + H+ (R01655, EC 3.5.4.9). Catalysed by methylenetetrahydrofolate dehydrogenase (NADP+) / methenyltetrahydrofolate cyclohydrolase: YGS_C1P2002, YGS_C2P1136.
4. 10-Formyltetrahydrofolate <=> Tetrahydrofolate. Reaction R00943. No gene is listed for this step.

## C4-dicarboxylic acid cycle, phosphoenolpyruvate carboxykinase type (module M00170, partly present)
1. Phosphoenolpyruvate <=> Oxaloacetate. Orthophosphate + Oxaloacetate <=> H2O + Phosphoenolpyruvate + CO2 (R00345, EC 4.1.1.31). Catalysed by phosphoenolpyruvate carboxylase: YGS_C1P2788.
2. Oxaloacetate <=> L-Aspartate. L-Aspartate + 2-Oxoglutarate <=> Oxaloacetate + L-Glutamate (R00355, EC 2.6.1.1). Catalysed by aspartate aminotransferase: YGS_C1P3225.
3. L-Aspartate <=> Oxaloacetate. Reaction R00355 (YGS_C1P3225), as in step 2 of module M00170.
4. Oxaloacetate <=> Phosphoenolpyruvate. Reaction R00341 (YGS_C1P0049), as in step 1 of module M00003.

## Isoleucine biosynthesis, pyruvate => 2-oxobutanoate (module M00535, partly present)
1. Pyruvate <=> (R)-2-Methylmalate. Reaction R07399. No gene is listed for this step.
2. (R)-2-Methylmalate <=> 2-Methylmaleate. (R)-2-Methylmalate <=> 2-Methylmaleate + H2O (R03896, EC 4.2.1.35). Catalysed by 3-isopropylmalate/(R)-2-methylmalate dehydratase large subunit: YGS_C1P1903; 3-isopropylmalate/(R)-2-methylmalate dehydratase small subunit: YGS_C1P1901.
3. 2-Methylmaleate <=> D-erythro-3-Methylmalate. 2-Methylmaleate + H2O <=> D-erythro-3-Methylmalate (R03898, EC 4.2.1.35). Catalysed by 3-isopropylmalate/(R)-2-methylmalate dehydratase large subunit: YGS_C1P1903; 3-isopropylmalate/(R)-2-methylmalate dehydratase small subunit: YGS_C1P1901.
4. D-erythro-3-Methylmalate <=> 2-Oxobutanoate. 2-Oxobutanoate + CO2 + NADH + H+ <=> D-erythro-3-Methylmalate + NAD+ (R00994, EC 1.1.1.85). Catalysed by 3-isopropylmalate dehydrogenase: YGS_C1P0887.

## Arginine succinyltransferase pathway, arginine => glutamate (module M00879, partly present)
1. L-Arginine <=> N2-Succinyl-L-arginine. Succinyl-CoA + L-Arginine <=> CoA + N2-Succinyl-L-arginine (R00832, EC 2.3.1.109). Catalysed by arginine N-succinyltransferase: YGS_C1P1032.
2. N2-Succinyl-L-arginine <=> N2-Succinyl-L-ornithine. N2-Succinyl-L-arginine + 2 H2O <=> N2-Succinyl-L-ornithine + CO2 + 2 Ammonia (R04189, EC 3.5.3.23). Catalysed by succinylarginine dihydrolase: YGS_C1P1031.
3. N2-Succinyl-L-ornithine <=> N-Succinyl-L-glutamate 5-semialdehyde. Reaction R04217. No gene is listed for this step.
4. N-Succinyl-L-glutamate 5-semialdehyde <=> N-Succinyl-L-glutamate. N-Succinyl-L-glutamate 5-semialdehyde + NAD+ + H2O <=> N-Succinyl-L-glutamate + NADH + H+ (R05049, EC 1.2.1.71). Catalysed by succinylglutamic semialdehyde dehydrogenase: YGS_C1P0532, YGS_C1P0541.
5. N-Succinyl-L-glutamate <=> L-Glutamate. Reaction R00411. No gene is listed for this step.

## Hydroxyproline degradation, trans-4-hydroxy-L-proline => 2-oxoglutarate (module M00948, partly present)
1. Hydroxyproline <=> cis-4-Hydroxy-D-proline (R03296, EC 5.1.1.8). Catalysed by 4-hydroxyproline epimerase: YGS_C2P1167.
2. cis-4-Hydroxy-D-proline <=> 1-Pyrroline-4-hydroxy-2-carboxylate. Reaction R11428. No gene is listed for this step.
3. 1-Pyrroline-4-hydroxy-2-carboxylate <=> 2,5-Dioxopentanoate. 1-Pyrroline-4-hydroxy-2-carboxylate + H2O <=> 2,5-Dioxopentanoate + Ammonia (R02280, EC 3.5.4.22). Catalysed by 1-pyrroline-4-hydroxy-2-carboxylate deaminase: YGS_C2P1168.
4. 2,5-Dioxopentanoate <=> 2-Oxoglutarate. 2,5-Dioxopentanoate + NADP+ + H2O <=> 2-Oxoglutarate + NADPH + H+ (R00264, EC 1.2.1.26, 1.2.1.3). Catalysed by aldehyde dehydrogenase (NAD+): YGS_C1P1170, YGS_C1P2757, YGS_C2P0067, YGS_C2P0406, YGS_C2P0562, YGS_C2P0721, YGS_C2P1470; 2,5-dioxopentanoate dehydrogenase: YGS_C1P1795.

## Guanine ribonucleotide degradation, GMP => Urate (module M00959, partly present)
1. GMP <=> Guanosine. GMP + H2O <=> Guanosine + Orthophosphate (R01227, EC 3.1.3.5). Catalysed by 5'/3'-nucleotidase: YGS_C1P1342.
2. Guanosine <=> Guanine. Guanosine + Orthophosphate <=> Guanine + alpha-D-Ribose 1-phosphate (R02147, EC 2.4.2.1). Catalysed by purine-nucleoside/S-methyl-5'-thioadenosine phosphorylase / adenosine deaminase: YGS_C1P2306.
3. Guanine <=> Xanthine. Reaction R01676. No gene is listed for this step.
4. Xanthine <=> Urate. Reaction R02103 (YGS_C1P2681, YGS_C2P0583, YGS_C2P0816, YGS_C1P2682, YGS_C2P0584, YGS_C2P0817, YGS_C1P2683, YGS_C2P0585), as in step 7 of module M00958.

## Thiamine salvage pathway, HMP/HET => TMP (module M00899, partly present)
1. 5-(2-Hydroxyethyl)-4-methylthiazole <=> 4-Methyl-5-(2-phosphooxyethyl)thiazole. Reaction R04448. No gene is listed for this step.
2. New starting compound: 4-Amino-5-hydroxymethyl-2-methylpyrimidine <=> 4-Amino-2-methyl-5-(phosphooxymethyl)pyrimidine. ATP + 4-Amino-5-hydroxymethyl-2-methylpyrimidine <=> ADP + 4-Amino-2-methyl-5-(phosphooxymethyl)pyrimidine (R03471, EC 2.7.1.49). Catalysed by hydroxymethylpyrimidine/phosphomethylpyrimidine kinase: YGS_C1P0296.
3. 4-Amino-2-methyl-5-(phosphooxymethyl)pyrimidine <=> 4-Amino-5-hydroxymethyl-2-methylpyrimidine diphosphate. Reaction R04509 (YGS_C1P0296), as in step 7 of module M00127.
4. 4-Amino-5-hydroxymethyl-2-methylpyrimidine diphosphate + 4-Methyl-5-(2-phosphooxyethyl)thiazole <=> Thiamin monophosphate. 4-Amino-5-hydroxymethyl-2-methylpyrimidine diphosphate + 4-Methyl-5-(2-phosphooxyethyl)thiazole <=> Diphosphate + Thiamin monophosphate (R03223, EC 2.5.1.3). Catalysed by thiamine-phosphate pyrophosphorylase: YGS_C1P1237, YGS_C1P2598.

## UDP-MurNAc biosynthesis, anhMurNAc => UDP-MurNAc (module M00996, partly present)
1. 1,6-Anhydro-N-acetyl-beta-muramate <=> N-Acetylmuramic acid 6-phosphate. ATP + 1,6-Anhydro-N-acetyl-beta-muramate + H2O <=> ADP + N-Acetylmuramic acid 6-phosphate (R12755, EC 2.7.1.170). Catalysed by anhydro-N-acetylmuramic acid kinase: YGS_C1P0561.
2. N-Acetylmuramic acid 6-phosphate <=> N-Acetylmuramate. Reaction R11785. No gene is listed for this step.
3. N-Acetylmuramate <=> N-Acetylmuramic acid alpha-1-phosphate. N-Acetylmuramate + ATP <=> N-Acetylmuramic acid alpha-1-phosphate + ADP (R11024, EC 2.7.1.221). Catalysed by N-acetylmuramate 1-kinase: YGS_C1P1122.
4. N-Acetylmuramic acid alpha-1-phosphate <=> UDP-N-acetylmuramate. N-Acetylmuramic acid alpha-1-phosphate + UTP <=> UDP-N-acetylmuramate + Diphosphate (R11025, EC 2.7.7.99). Catalysed by N-acetyl-alpha-D-muramate 1-phosphate uridylyltransferase: YGS_C1P1123.

## C10-C20 isoprenoid biosynthesis, bacteria (module M00364, partly present)
1. Dimethylallyl diphosphate + Isopentenyl diphosphate <=> Geranyl diphosphate. Dimethylallyl diphosphate + Isopentenyl diphosphate <=> Diphosphate + Geranyl diphosphate (R01658, EC 2.5.1.1). Catalysed by farnesyl diphosphate synthase: YGS_C1P1557.
2. Geranyl diphosphate + Isopentenyl diphosphate <=> trans,trans-Farnesyl diphosphate. Geranyl diphosphate + Isopentenyl diphosphate <=> Diphosphate + trans,trans-Farnesyl diphosphate (R02003, EC 2.5.1.10). Catalysed by farnesyl diphosphate synthase: YGS_C1P1557.
3. trans,trans-Farnesyl diphosphate + Isopentenyl diphosphate <=> Geranylgeranyl diphosphate. Reaction R02061. No gene is listed for this step.

## GABA biosynthesis, eukaryotes, putrescine => GABA (module M00135, partly present)
1. Putrescine <=> N-Acetylputrescine. Reaction R01156. No gene is listed for this step.
2. N-Acetylputrescine <=> N4-Acetylaminobutanal. N-Acetylputrescine + H2O + Oxygen <=> N4-Acetylaminobutanal + Ammonia + Hydrogen peroxide (R04025, EC 1.4.3.4). Catalysed by monoamine oxidase: YGS_C1P1983.
3. N4-Acetylaminobutanal <=> 4-Acetamidobutanoate. N4-Acetylaminobutanal + NAD+ + H2O <=> 4-Acetamidobutanoate + NADH + H+ (R05050, EC 1.2.1.3). Catalysed by aldehyde dehydrogenase (NAD+): YGS_C1P1170, YGS_C1P2757, YGS_C2P0067, YGS_C2P0406, YGS_C2P0562, YGS_C2P0721, YGS_C2P1470.
4. 4-Acetamidobutanoate <=> 4-Aminobutanoate. Reaction R01987. No gene is listed for this step.

## Galactose degradation, Leloir pathway, galactose => alpha-D-glucose-1P (module M00632, partly present)
1. D-Galactose <=> alpha-D-Galactose (R10619, EC 5.1.3.3). Catalysed by aldose 1-epimerase: YGS_C1P2073, YGS_C2P1111.
2. alpha-D-Galactose <=> alpha-D-Galactose 1-phosphate. Reaction R01092. No gene is listed for this step.
3. alpha-D-Galactose 1-phosphate + UDP-glucose <=> UDP-alpha-D-galactose + D-Glucose 1-phosphate. Reaction R00955. No gene is listed for this step.
4. UDP-alpha-D-galactose <=> UDP-glucose. UDP-glucose <=> UDP-alpha-D-galactose (R00291, EC 5.1.3.2). Catalysed by UDP-glucose 4-epimerase: YGS_C1P0424.

## Lutein biosynthesis, plants, lycopene => lutein (module M01040, partly present)
1. Lycopene <=> delta-Carotene. Reaction R06963. No gene is listed for this step.
2. delta-Carotene <=> alpha-Carotene (R06962, EC 5.5.1.19). Catalysed by lycopene beta-cyclase: YGS_C1P2106.
3. alpha-Carotene <=> Zeinoxanthin. alpha-Carotene + 2 Reduced ferredoxin + H+ + Oxygen <=> Zeinoxanthin + 2 Oxidized ferredoxin + H2O (R07530, EC 1.14.15.24). Catalysed by beta-carotene 3-hydroxylase: YGS_C1P3022.
4. Zeinoxanthin <=> Lutein. Reaction R07531. No gene is listed for this step.

## Further reactions
* (25R)-3alpha,7alpha,12alpha-Trihydroxy-5beta-cholestan-26-oyl-CoA <=> (25S)-3alpha,7alpha,12alpha-Trihydroxy-5beta-cholestan-26-oyl-CoA (R08734, EC 5.1.99.4). Catalysed by alpha-methylacyl-CoA racemase: YGS_C2P0942.
* (25R)-3alpha,7alpha-Dihydroxy-5beta-cholestanoyl-CoA <=> (25S)-3alpha,7alpha-Dihydroxy-5beta-cholestanoyl-CoA (R08739, EC 5.1.99.4). Catalysed by alpha-methylacyl-CoA racemase: YGS_C2P0942.
* Delta7-Avenasterol <=> 5-Dehydroavenasterol. Delta7-Avenasterol + 2 Ferrocytochrome b5 + Oxygen + 2 H+ <=> 5-Dehydroavenasterol + 2 Ferricytochrome b5 + 2 H2O (R07486, EC 1.14.19.20). Catalysed by Delta7-sterol 5-desaturase: YGS_C1P1994.
* Episterol <=> 5-Dehydroepisterol. Episterol + 2 Ferrocytochrome b5 + Oxygen + 2 H+ <=> 5-Dehydroepisterol + 2 Ferricytochrome b5 + 2 H2O (R07491, EC 1.14.19.20). Catalysed by Delta7-sterol 5-desaturase: YGS_C1P1994.
* 3-Hydroxypropionyl-CoA <=> Propenoyl-CoA. 3-Hydroxypropionyl-CoA <=> Propenoyl-CoA + H2O (R03045, EC 4.2.1.17). Catalysed by enoyl-CoA hydratase: YGS_C1P0431, YGS_C2P1089; 3-hydroxyacyl-CoA dehydrogenase / enoyl-CoA hydratase / 3-hydroxybutyryl-CoA epimerase: YGS_C1P0425.
* Propenoyl-CoA <=> Propanoyl-CoA. Propanoyl-CoA + NADP+ <=> Propenoyl-CoA + NADPH + H+ (R00919, EC 1.3.1.-). Catalysed by acrylyl-CoA reductase (NADPH): YGS_C2P0559.
* Lathosterol <=> 7-Dehydrocholesterol. Lathosterol + 2 Ferrocytochrome b5 + Oxygen + 2 H+ <=> 7-Dehydrocholesterol + 2 Ferricytochrome b5 + 2 H2O (R07215, EC 1.14.19.20). Catalysed by Delta7-sterol 5-desaturase: YGS_C1P1994.
* 2-Hydroxy-2,4-pentadienoate <=> 4-Hydroxy-2-oxopentanoate. 2-Hydroxy-2,4-pentadienoate + H2O <=> 4-Hydroxy-2-oxopentanoate (R02601, EC 4.2.1.80). Catalysed by 2-keto-4-pentenoate hydratase: YGS_C2P1039.
* 3-Oxo-OPC8-CoA <=> OPC6-CoA. OPC6-CoA + Acetyl-CoA <=> CoA + 3-Oxo-OPC8-CoA (R07891, EC 2.3.1.16). Catalysed by acetyl-CoA acyltransferase: YGS_C1P1322, YGS_C2P0705.
* 3-Oxo-OPC6-CoA <=> OPC4-CoA. OPC4-CoA + Acetyl-CoA <=> CoA + 3-Oxo-OPC6-CoA (R07895, EC 2.3.1.16). Catalysed by acetyl-CoA acyltransferase: YGS_C1P1322, YGS_C2P0705.
* 3-Oxo-OPC4-CoA <=> (+)-7-Isojasmonic acid CoA. (+)-7-Isojasmonic acid CoA + Acetyl-CoA <=> CoA + 3-Oxo-OPC4-CoA (R07899, EC 2.3.1.16). Catalysed by acetyl-CoA acyltransferase: YGS_C1P1322, YGS_C2P0705.
* 2-Oxoglutarate <=> L-Glutamate. L-Glutamate + NADP+ + H2O <=> 2-Oxoglutarate + Ammonia + NADPH + H+ (R00248, EC 1.4.1.13). Catalysed by glutamate synthase (NADPH) large chain: YGS_C1P2225; glutamate synthase (NADPH) small chain: YGS_C1P2224.
* Cobyrinate <=> Cob(II)yrinate a,c diamide. Cobyrinate + 2 L-Glutamine + 2 ATP + 2 H2O <=> Cob(II)yrinate a,c diamide + 2 L-Glutamate + 2 ADP + 2 Orthophosphate (R05815, EC 6.3.5.11). Catalysed by cobyrinic acid a,c-diamide synthase: YGS_C2P0053.
* Phosphoenolpyruvate <=> Pyruvate. ATP + Pyruvate <=> ADP + Phosphoenolpyruvate (R00200, EC 2.7.1.40). Catalysed by pyruvate kinase: YGS_C1P1881.
* 5-Oxopentanoate <=> Glutarate. 5-Oxopentanoate + NAD+ + H2O <=> Glutarate + NADH + H+ (R02401, EC 1.2.1.20). Catalysed by succinate-semialdehyde dehydrogenase / glutarate-semialdehyde dehydrogenase: YGS_C1P0885, YGS_C2P0428, YGS_C2P1472.
* Delta1-Piperideine-2-carboxylate <=> L-Pipecolate. L-Pipecolate + NADP+ <=> Delta1-Piperideine-2-carboxylate + NADPH + H+ (R02203, EC 1.5.1.21). Catalysed by delta1-piperideine-2-carboxylate reductase: YGS_C2P1173.
* Hydrogenobyrinate <=> Hydrogenobyrinate a,c diamide. Hydrogenobyrinate + 2 L-Glutamine + 2 ATP + 2 H2O <=> Hydrogenobyrinate a,c diamide + 2 Orthophosphate + 2 L-Glutamate + 2 ADP (R05224, EC 6.3.5.9). Catalysed by cobyrinic acid a,c-diamide synthase: YGS_C2P0053.
* Hydrogenobyrinate a,c diamide <=> Cob(II)yrinate a,c diamide. Hydrogenobyrinate a,c diamide + Cobalt ion + ATP + H2O <=> Cob(II)yrinate a,c diamide + Orthophosphate + ADP + H+ (R05227, EC 6.6.1.2). Catalysed by cobaltochelatase CobN: YGS_C1P2132; cobaltochelatase CobS: YGS_C1P2286; cobaltochelatase CobT: YGS_C1P2289.
* Hydroxypyruvate <=> D-Glycerate. D-Glycerate + NAD+ <=> Hydroxypyruvate + NADH + H+ (R01388, EC 1.1.1.26, 1.1.1.81). Catalysed by glyoxylate reductase: YGS_C1P1492; glyoxylate/hydroxypyruvate reductase: YGS_C2P0020.
* KDO2-lipid IVA <=> Lauroyl-KDO2-lipid IV(A). Dodecanoyl-[acyl-carrier protein] + KDO2-lipid IVA <=> Lauroyl-KDO2-lipid IV(A) + Acyl-carrier protein (R05146, EC 2.3.1.241). Catalysed by Kdo2-lipid IVA lauroyltransferase/acyltransferase: YGS_C1P0691.
* 2-Phosphoglycolate <=> Glycolate. 2-Phosphoglycolate + H2O <=> Glycolate + Orthophosphate (R01334, EC 3.1.3.18). Catalysed by phosphoglycolate phosphatase: YGS_C1P1603, YGS_C1P3048.
* Hydroxypyruvate <=> D-Glycerate. D-Glycerate + NADP+ <=> Hydroxypyruvate + NADPH + H+ (R01392, EC 1.1.1.79, 1.1.1.81). Catalysed by glyoxylate/hydroxypyruvate reductase: YGS_C2P0020.
* D-Glycerate <=> 3-Phospho-D-glycerate. ATP + D-Glycerate <=> ADP + 3-Phospho-D-glycerate (R01514, EC 2.7.1.31). Catalysed by D-glycerate 3-kinase: YGS_C2P1326.
* Demethylmenaquinol <=> Menaquinol. Demethylmenaquinol + S-Adenosyl-L-methionine <=> Menaquinol + S-Adenosyl-L-homocysteine (R09736, EC 2.1.1.163). Catalysed by demethylmenaquinone methyltransferase / 2-methoxy-6-polyprenyl-1,4-benzoquinol methylase: YGS_C1P3240.
* trans-Cinnamate <=> cis-3-(3-Carboxyethenyl)-3,5-cyclohexadiene-1,2-diol. trans-Cinnamate + Oxygen + NADH + H+ <=> cis-3-(3-Carboxyethenyl)-3,5-cyclohexadiene-1,2-diol + NAD+ (R06783, EC 1.14.12.19). Catalysed by 3-phenylpropionate/trans-cinnamate dioxygenase ferredoxin reductase component: YGS_C1P0465.
* trans-3-Hydroxycinnamate <=> trans-2,3-Dihydroxycinnamate. trans-3-Hydroxycinnamate + Oxygen + NADH + H+ <=> trans-2,3-Dihydroxycinnamate + H2O + NAD+ (R06787, EC 1.14.13.127). Catalysed by 3-(3-hydroxy-phenyl)propionate hydroxylase: YGS_C1P1636.
* 4-Methylbenzyl alcohol <=> p-Tolualdehyde. 4-Methylbenzyl alcohol + NAD+ <=> p-Tolualdehyde + NADH + H+ (R05282, EC 1.1.1.90). Catalysed by aryl-alcohol dehydrogenase: YGS_C1P1365, YGS_C1P2960, YGS_C2P0397, YGS_C2P0960.
* 2-Methylbenzyl alcohol <=> 2-Methylbenzaldehyde. 2-Methylbenzyl alcohol + NAD+ <=> 2-Methylbenzaldehyde + NADH + H+ (R05348, EC 1.1.1.90). Catalysed by aryl-alcohol dehydrogenase: YGS_C1P1365, YGS_C1P2960, YGS_C2P0397, YGS_C2P0960.
* 3-Methylbenzyl alcohol <=> 3-Methylbenzaldehyde. 3-Methylbenzyl alcohol + NAD+ <=> 3-Methylbenzaldehyde + NADH + H+ (R05347, EC 1.1.1.90). Catalysed by aryl-alcohol dehydrogenase: YGS_C1P1365, YGS_C1P2960, YGS_C2P0397, YGS_C2P0960.
* 2-(1,2-Epoxy-1,2-dihydrophenyl)acetyl-CoA <=> 2-Oxepin-2(3H)-ylideneacetyl-CoA (R09837, EC 5.3.3.18). Catalysed by 2-(1,2-epoxy-1,2-dihydrophenyl)acetyl-CoA isomerase: YGS_C1P1321.
* 3-Oxo-5,6-dehydrosuberyl-CoA <=> 5-Carboxy-2-pentenoyl-CoA. 3-Oxo-5,6-dehydrosuberyl-CoA + CoA <=> 5-Carboxy-2-pentenoyl-CoA + Acetyl-CoA (R09839, EC 2.3.1.223). Catalysed by 2-(1,2-epoxy-1,2-dihydrophenyl)acetyl-CoA isomerase: YGS_C1P1321.
* 5-Carboxy-2-pentenoyl-CoA <=> (3S)-3-Hydroxyadipyl-CoA. 5-Carboxy-2-pentenoyl-CoA + H2O <=> (3S)-3-Hydroxyadipyl-CoA (R06942, EC 4.2.1.17). Catalysed by enoyl-CoA hydratase: YGS_C1P0431, YGS_C2P1089; 3-hydroxyacyl-CoA dehydrogenase / enoyl-CoA hydratase / 3-hydroxybutyryl-CoA epimerase: YGS_C1P0425.
* (3S)-3-Hydroxyadipyl-CoA <=> 3-Oxoadipyl-CoA. (3S)-3-Hydroxyadipyl-CoA + NAD+ <=> 3-Oxoadipyl-CoA + NADH + H+ (R06941, EC 1.1.1.157, 1.1.1.35). Catalysed by 3-hydroxybutyryl-CoA dehydrogenase: YGS_C1P2507, YGS_C2P0328, YGS_C2P0736; 3-hydroxyacyl-CoA dehydrogenase / enoyl-CoA hydratase / 3-hydroxybutyryl-CoA epimerase: YGS_C1P0425.
* 3-Oxoadipyl-CoA <=> Succinyl-CoA. Succinyl-CoA + Acetyl-CoA <=> CoA + 3-Oxoadipyl-CoA (R00829, EC 2.3.1.16). Catalysed by acetyl-CoA acyltransferase: YGS_C1P1322, YGS_C2P0705.
* Coproporphyrin III <=> Fe-coproporphyrin III. Fe-coproporphyrin III + 2 H+ <=> Coproporphyrin III + Fe2+ (R11329, EC 4.99.1.9). Catalysed by protoporphyrin/coproporphyrin ferrochelatase: YGS_C1P1840.
* L-Galactose <=> L-Galactono-1,4-lactone. L-Galactose + NAD+ <=> L-Galactono-1,4-lactone + NADH + H+ (R07675, EC 1.1.1.122). Catalysed by D-threo-aldose 1-dehydrogenase: YGS_C2P1069.
* Glycine <=> 5-Aminolevulinate. Succinyl-CoA + Glycine <=> 5-Aminolevulinate + CoA + CO2 (R00830, EC 2.3.1.37). Catalysed by 5-aminolevulinate synthase: YGS_C1P1074.
* Anthraniloyl-CoA <=> 2-Methylquinolin-4-ol. Anthraniloyl-CoA + 2 Malonyl-CoA <=> 2-Methylquinolin-4-ol + 3 CO2 + 3 CoA (R12049, EC 2.3.1.-). Catalysed by acyl carrier protein: YGS_C1P0460.
* Indoleglycerol phosphate <=> Indole. Indoleglycerol phosphate <=> Indole + D-Glyceraldehyde 3-phosphate (R02340, EC 4.2.1.20). Catalysed by tryptophan synthase alpha chain: YGS_C1P0688; tryptophan synthase beta chain: YGS_C1P0689.
* Acetate <=> Acetyl-CoA. ATP + Acetate + CoA <=> AMP + Diphosphate + Acetyl-CoA (R00235, EC 6.2.1.1). Catalysed by acetyl-CoA synthetase: YGS_C1P2242, YGS_C2P0005.
* L-Gulonate <=> L-Gulono-1,4-lactone. L-Gulono-1,4-lactone + H2O <=> L-Gulonate (R02933, EC 3.1.1.17). Catalysed by gluconolactonase: YGS_C2P1064.
* 5,10-Methylenetetrahydrofolate <=> 5-Methyltetrahydrofolate. 5-Methyltetrahydrofolate + NAD+ <=> 5,10-Methylenetetrahydrofolate + NADH + H+ (R07168, EC 1.5.1.54). Catalysed by methylenetetrahydrofolate reductase (NADH): YGS_C1P1914, YGS_C2P1134.
* Thiamin monophosphate <=> Thiamine. Thiamin monophosphate + H2O <=> Thiamine + Orthophosphate (R02135, EC 3.1.3.1). Catalysed by alkaline phosphatase: YGS_C2P1131.
* 2-trans,6-trans-Farnesal <=> Farnesoic acid. 2-trans,6-trans-Farnesal + NAD+ + H2O <=> Farnesoic acid + NADH + H+ (R08146, EC 1.2.1.3). Catalysed by aldehyde dehydrogenase (NAD+): YGS_C1P1170, YGS_C1P2757, YGS_C2P0067, YGS_C2P0406, YGS_C2P0562, YGS_C2P0721, YGS_C2P1470.
* L-Threonine <=> 2-Oxobutanoate. L-Threonine <=> 2-Oxobutanoate + Ammonia (R00996, EC 4.3.1.19). Catalysed by threonine dehydratase: YGS_C1P0494, YGS_C1P0889, YGS_C2P0366.
* S-Adenosyl-L-homocysteine <=> S-Ribosyl-L-homocysteine. S-Adenosyl-L-homocysteine + H2O <=> S-Ribosyl-L-homocysteine + Adenine (R00194, EC 3.2.2.9). Catalysed by adenosylhomocysteine nucleosidase: YGS_C1P3209.
* Ammonia <=> L-Glutamine. ATP + L-Glutamate + Ammonia <=> ADP + Orthophosphate + L-Glutamine (R00253, EC 6.3.1.2). Catalysed by glutamine synthetase: YGS_C1P0991.
* (2R)-3-Sulfolactate <=> 3-Sulfopyruvate. (2R)-3-Sulfolactate + NAD+ <=> 3-Sulfopyruvate + NADH + H+ (R07136, EC 1.1.1.37). Catalysed by malate dehydrogenase: YGS_C1P0316.
* 3-Oxopropanoate <=> Acetyl-CoA. 3-Oxopropanoate + CoA + NAD+ <=> Acetyl-CoA + CO2 + NADH + H+ (R00705, EC 1.2.1.18, 1.2.1.27). Catalysed by malonate-semialdehyde dehydrogenase (acetylating) / methylmalonate-semialdehyde dehydrogenase: YGS_C2P1086.
* 3-Oxopropanoate <=> Acetyl-CoA. 3-Oxopropanoate + CoA + NADP+ <=> Acetyl-CoA + CO2 + NADPH + H+ (R00706, EC 1.2.1.18). Catalysed by malonate-semialdehyde dehydrogenase (acetylating) / methylmalonate-semialdehyde dehydrogenase: YGS_C2P1086.
* Palmitoyl-CoA <=> 3-Dehydrosphinganine. Palmitoyl-CoA + L-Serine <=> 3-Dehydrosphinganine + CoA + CO2 (R01281, EC 2.3.1.50). Catalysed by serine palmitoyltransferase: YGS_C1P1700.
* 2-Hydroxy-5-carboxymethylmuconate semialdehyde <=> 5-Carboxymethyl-2-hydroxymuconate. 2-Hydroxy-5-carboxymethylmuconate semialdehyde + NAD+ + H2O <=> 5-Carboxymethyl-2-hydroxymuconate + NADH + H+ (R04418, EC 1.1.1.312). Catalysed by 2-hydroxy-4-carboxymuconate semialdehyde hemiacetal dehydrogenase: YGS_C2P1458.
* 2,3-Dihydroxy-p-cumate <=> 2-Hydroxy-3-carboxy-6-oxo-7-methylocta-2,4-dienoate. 2,3-Dihydroxy-p-cumate + Oxygen <=> 2-Hydroxy-3-carboxy-6-oxo-7-methylocta-2,4-dienoate (R05248, EC 1.13.11.-). Catalysed by 2,3-dihydroxy-p-cumate/2,3-dihydroxybenzoate 3,4-dioxygenase: YGS_C1P1634.
* Acetoacetate <=> (R)-3-Hydroxybutanoate. (R)-3-Hydroxybutanoate + NAD+ <=> Acetoacetate + NADH + H+ (R01361, EC 1.1.1.30). Catalysed by 3-hydroxybutyrate dehydrogenase: YGS_C1P0237.
* L-Serine <=> Pyruvate. L-Serine <=> Pyruvate + Ammonia (R00220, EC 4.3.1.17, 4.3.1.19). Catalysed by L-serine dehydratase: YGS_C2P1282; threonine dehydratase: YGS_C1P0494, YGS_C1P0889, YGS_C2P0366.
* 3-Aminopropanal <=> beta-Alanine. 3-Aminopropanal + NAD+ + H2O <=> beta-Alanine + NADH + H+ (R00904, EC 1.2.1.3). Catalysed by aldehyde dehydrogenase (NAD+): YGS_C1P1170, YGS_C1P2757, YGS_C2P0067, YGS_C2P0406, YGS_C2P0562, YGS_C2P0721, YGS_C2P1470.
* 8-Amino-7-(carboxyamino)nonanoate <=> Dethiobiotin. 8-Amino-7-(carboxyamino)nonanoate + ATP <=> Dethiobiotin + ADP + Orthophosphate (R12934, EC 6.3.3.3). Catalysed by dethiobiotin synthetase: YGS_C1P2777.
* L-Histidine <=> Hercynine. L-Histidine + 3 S-Adenosyl-L-methionine + H+ <=> Hercynine + 3 S-Adenosyl-L-homocysteine (R01169, EC 2.1.1.44). Catalysed by L-histidine Nalpha-methyltransferase: YGS_C1P2050.
* GDP-mannose <=> GDP-4-dehydro-6-deoxy-D-mannose. GDP-mannose <=> GDP-4-dehydro-6-deoxy-D-mannose + H2O (R00888, EC 4.2.1.47). Catalysed by GDPmannose 4,6-dehydratase: YGS_C4P0004.
* 1D-myo-Inositol 3-phosphate <=> myo-Inositol. 1D-myo-Inositol 3-phosphate + H2O <=> myo-Inositol + Orthophosphate (R01187, EC 3.1.3.25). Catalysed by myo-inositol-1(or 4)-monophosphatase: YGS_C1P1232, YGS_C1P2684, YGS_C2P0837.
* 1-Acyl-sn-glycerol 3-phosphate <=> Phosphatidate. Phosphatidate + CoA <=> 1-Acyl-sn-glycerol 3-phosphate + Acyl-CoA (R02241, EC 2.3.1.51). Catalysed by 1-acyl-sn-glycerol-3-phosphate acyltransferase: YGS_C1P2276.
* (S)-1-Pyrroline-5-carboxylate <=> L-Proline. L-Proline + NAD+ <=> (S)-1-Pyrroline-5-carboxylate + NADH + H+ (R01248, EC 1.5.1.2). Catalysed by pyrroline-5-carboxylate reductase: YGS_C1P1755.
* 3-(Methylthio)propanoyl-CoA <=> 3-(Methylthio)acryloyl-CoA. 3-(Methylthio)propanoyl-CoA + Acceptor <=> 3-(Methylthio)acryloyl-CoA + Reduced acceptor (R11130, EC 1.3.99.41). Catalysed by 3-(methylsulfanyl)propanoyl-CoA dehydrogenase: YGS_C1P1862, YGS_C2P0707, YGS_C2P1214.
* Canthaxanthin <=> Phoenicoxanthin. Canthaxanthin + 2 Reduced ferredoxin + H+ + Oxygen <=> Phoenicoxanthin + 2 Oxidized ferredoxin + H2O (R07568, EC 1.14.15.24). Catalysed by beta-carotene 3-hydroxylase: YGS_C1P3022.
* Phoenicoxanthin <=> Astaxanthin. Phoenicoxanthin + 2 Reduced ferredoxin + H+ + Oxygen <=> Astaxanthin + 2 Oxidized ferredoxin + H2O (R07572, EC 1.14.15.24). Catalysed by beta-carotene 3-hydroxylase: YGS_C1P3022.
* Prephenate <=> 3-(4-Hydroxyphenyl)pyruvate. Prephenate + NAD+ <=> 3-(4-Hydroxyphenyl)pyruvate + CO2 + NADH + H+ (R01728, EC 1.3.1.12). Catalysed by cyclohexadieny/prephenate dehydrogenase: YGS_C1P2275.
* Succinate semialdehyde <=> Succinate. Succinate semialdehyde + NAD+ + H2O <=> Succinate + NADH + H+ (R00713, EC 1.2.1.16). Catalysed by succinate-semialdehyde dehydrogenase / glutarate-semialdehyde dehydrogenase: YGS_C1P0885, YGS_C2P0428, YGS_C2P1472.
* Succinate semialdehyde <=> Succinate. Succinate semialdehyde + NADP+ + H2O <=> Succinate + NADPH + H+ (R00714, EC 1.2.1.16, 1.2.1.79). Catalysed by succinate-semialdehyde dehydrogenase / glutarate-semialdehyde dehydrogenase: YGS_C1P0885, YGS_C2P0428, YGS_C2P1472.
* L-Arogenate <=> L-Tyrosine. L-Arogenate + NAD+ <=> L-Tyrosine + CO2 + NADH + H+ (R00732, EC 1.3.1.43). Catalysed by cyclohexadieny/prephenate dehydrogenase: YGS_C1P2275.
* Benzyl alcohol <=> Benzaldehyde. Benzyl alcohol + NAD+ <=> Benzaldehyde + NADH + H+ (R01763, EC 1.1.1.90). Catalysed by aryl-alcohol dehydrogenase: YGS_C1P1365, YGS_C1P2960, YGS_C2P0397, YGS_C2P0960.
* Phthalate <=> cis-4,5-Dihydroxycyclohexa-1(6),2-diene-1,2-dicarboxylate. Phthalate + Oxygen + NADH + H+ <=> cis-4,5-Dihydroxycyclohexa-1(6),2-diene-1,2-dicarboxylate + NAD+ (R03630, EC 1.14.12.7). Catalysed by phthalate 4,5-dioxygenase: YGS_C1P1166.
* L-Arogenate <=> L-Phenylalanine. L-Arogenate <=> L-Phenylalanine + H2O + CO2 (R00691, EC 4.2.1.51). Catalysed by prephenate dehydratase: YGS_C1P1995.
* UDP-glucuronate <=> UDP-D-xylose. UDP-glucuronate <=> UDP-D-xylose + CO2 (R01384, EC 4.1.1.35). Catalysed by UDP-glucuronate decarboxylase: YGS_C2P1024.
* L-Ornithine <=> Putrescine. L-Ornithine <=> Putrescine + CO2 (R00670, EC 4.1.1.17). Catalysed by ornithine decarboxylase: YGS_C1P1065.
* D-Arginine <=> 5-Guanidino-2-oxopentanoate. D-Arginine + Acceptor + H2O <=> 5-Guanidino-2-oxopentanoate + Ammonia + Reduced acceptor (R11018, EC 1.4.99.6). Catalysed by D-arginine dehydrogenase: YGS_C1P0306.
* Hexadecanoic acid <=> Palmitoyl-CoA. ATP + Hexadecanoic acid + CoA <=> AMP + Palmitoyl-CoA + Diphosphate (R01280, EC 6.2.1.3). Catalysed by long-chain-fatty-acid---CoA ligase: YGS_C1P2427, YGS_C2P0701, YGS_C2P1310.
* Ubiquinone + NADH + H+ => Ubiquinol + NAD+. Ubiquinone + NADH + H+ + 4 H+ <=> Ubiquinol + NAD+ + 4 H+ (R11945, EC 7.1.1.2). Catalysed by NADH-quinone oxidoreductase subunit A: YGS_C1P1231; NADH-quinone oxidoreductase subunit B: YGS_C1P1230; NADH-quinone oxidoreductase subunit C: YGS_C1P1229; NADH-quinone oxidoreductase subunit D: YGS_C1P1228; NADH-quinone oxidoreductase subunit E: YGS_C1P1227; NADH-quinone oxidoreductase subunit F: YGS_C1P1226; NADH-quinone oxidoreductase subunit G: YGS_C1P1225; NADH-quinone oxidoreductase subunit H: YGS_C1P1224; NADH-quinone oxidoreductase subunit I: YGS_C1P1222; NADH-quinone oxidoreductase subunit J: YGS_C1P1221; NADH-quinone oxidoreductase subunit K: YGS_C1P1220; NADH-quinone oxidoreductase subunit L: YGS_C1P1219; NADH-quinone oxidoreductase subunit M: YGS_C1P1218; NADH-quinone oxidoreductase subunit N: YGS_C1P1217.
* D-Ribose 5-phosphate <=> 5-Phospho-alpha-D-ribose 1-diphosphate. ATP + D-Ribose 5-phosphate <=> AMP + 5-Phospho-alpha-D-ribose 1-diphosphate (R01049, EC 2.7.6.1). Catalysed by ribose-phosphate pyrophosphokinase: YGS_C1P2488.
* 2-Oxoadipate <=> Glutaryl-CoA. 2-Oxoadipate + CoA + NAD+ <=> Glutaryl-CoA + CO2 + NADH + H+ (R01933, EC 1.2.1.-). Catalysed by dihydrolipoyl dehydrogenase: YGS_C1P0322, YGS_C1P0942; 2-oxoglutarate dehydrogenase E2 component (dihydrolipoamide succinyltransferase): YGS_C1P0320.
* 3-Dehydroshikimate <=> 3,4-Dihydroxybenzoate. 3-Dehydroshikimate <=> 3,4-Dihydroxybenzoate + H2O (R01627, EC 4.2.1.118). Catalysed by 3-dehydroshikimate dehydratase: YGS_C2P0954, YGS_C2P1150.
* Malonyl-[acyl-carrier protein] + Hexadecanoyl-[acp] <=> 3-Oxostearoyl-[acp]. Hexadecanoyl-[acp] + Malonyl-[acyl-carrier protein] <=> 3-Oxostearoyl-[acp] + Acyl-carrier protein + CO2 (R07762, EC 2.3.1.179). Catalysed by 3-oxoacyl-[acyl-carrier-protein] synthase II: YGS_C1P0461.
* 3-Oxostearoyl-[acp] <=> (3R)-3-Hydroxyoctadecanoyl-[acyl-carrier protein]. 3-Oxostearoyl-[acp] + NADPH + H+ <=> (3R)-3-Hydroxyoctadecanoyl-[acyl-carrier protein] + NADP+ (R07763, EC 1.1.1.100). Catalysed by 3-oxoacyl-[acyl-carrier protein] reductase: YGS_C1P0458, YGS_C1P1164, YGS_C2P0758.
